Organism: Caenorhabditis elegans
Category: Metabolic

Description:
A triglyceride (TG, triacylglycerol, TAG, or triacylglyceride) is an ester derived from glycerol and three fatty acids. Triglycerides are the main constituents of body fat in humans and other animals, as well as vegetable fat (Wikipedia). De novo biosynthesis of triglycerides is also known as the phosphatidic acid pathway. All membrane-localized enzymes are coloured dark green in the image. First, dihydroxyacetone phosphate (or glycerone phosphate) from glycolysis is used by the cytoplasmic enzyme glycerol-3-phosphate dehydrogenase [NAD(+)] to synthesize sn-glycerol 3-phosphate. Second, the mitochondrial outer membrane enzyme glycerol-3-phosphate acyltransferase esterifies an acyl-group to the sn-1 position of sn-glycerol 3-phosphate to form 1-acyl-sn-glycerol 3-phosphate (lysophosphatidic acid or LPA). The next three steps are localized to the endoplasmic reticulum membrane. The enzyme 1-acyl-sn-glycerol-3-phosphate acyltransferase converts LPA into phosphatidic acid (1,2-diacyl-sn-glycerol 3-phosphate) by esterifying an acyl-group to the sn-2 position of the glycerol backbone. Next, phosphatidate phosphatase catalyzes the conversion of phosphatidic acid into diacylglycerol. Last, the enzyme diacylglycerol O-acyltransferase synthesizes triacylglycerol from diacylglycerol and a fatty acyl-CoA.

Proteins:
Probable glycerol-3-phosphate dehydrogenase 2 (gpdh-2, P34517); O-acyltransferase (mboa-2, Q9NCE1); LiPIN (Mammalian lipodystrophy associated) homolog (lpin-1, Q9XXT5); Putative 1-acyl-sn-glycerol-3-phosphate acyltransferase acl-1 (acl-1, Q93841); Probable glycerol-3-phosphate acyltransferase, mitochondrial (acl-6, Q22949)

Metabolites:
Arachidonyl-CoA; Coenzyme A; DG(18:0/20:3(5Z,8Z,11Z)/0:0); Dihydroxyacetone phosphate; Glycerol 3-phosphate; Hydrogen Ion; LPA(18:0/0:0); Meadoyl-CoA; NAD; NADH; PA(18:0/20:3(5Z,8Z,11Z)); Phosphate; Stearoyl-CoA; TG(18:0/20:3(5Z,8Z,11Z)/20:4(5Z,8Z,11Z,14Z)); Water

Reactions:
1. NADH + Dihydroxyacetone phosphate + Hydrogen Ion => NAD + Glycerol 3-phosphate; enzyme: Glycerol-3-phosphate dehydrogenase [NAD(+)], cytoplasmic (gpdh-2)
2. Stearoyl-CoA + Glycerol 3-phosphate => Coenzyme A + LPA(18:0/0:0); enzyme: Probable glycerol-3-phosphate acyltransferase, mitochondrial (acl-6)
3. Transport: LPA(18:0/0:0) [Mitochondrial Outer Membrane] => LPA(18:0/0:0) [Endoplasmic Reticulum Membrane]
4. LPA(18:0/0:0) + Meadoyl-CoA => Coenzyme A + PA(18:0/20:3(5Z,8Z,11Z)); enzyme: Putative 1-acyl-sn-glycerol-3-phosphate acyltransferase acl-1 (acl-1)
5. Water + PA(18:0/20:3(5Z,8Z,11Z)) => DG(18:0/20:3(5Z,8Z,11Z)/0:0) + Phosphate; enzyme: LiPIN (Mammalian lipodystrophy associated) homolog (lpin-1)
6. Arachidonyl-CoA + DG(18:0/20:3(5Z,8Z,11Z)/0:0) => Coenzyme A + TG(18:0/20:3(5Z,8Z,11Z)/20:4(5Z,8Z,11Z,14Z)); enzyme: O-acyltransferase (mboa-2)

Linked pathways:
Glycolysis via Dihydroxyacetone phosphate

Pathway: De Novo Triacylglycerol Biosynthesis TG(18:0/20:3(5Z,8Z,11Z)/20:4(5Z,8Z,11Z,14Z)) (SMP0086105, PW087124)